Cardiolipin Biosynthesis CL(10:0/i-13:0/21:0/a-25:0) (SMP0180785, PW182477)

Organism: Homo sapiens
Category: Metabolic

Summary:
Cardiolipin (CL) is an important component of the inner mitochondrial membrane where it constitutes about 20% of the total lipid composition. It is essential for the optimal function of numerous enzymes that are involved in mitochondrial energy metabolism (Wikipedia). Cardiolipin biosynthesis occurs mainly in the mitochondria, but there also exists an alternative synthesis route for CDP-diacylglycerol that takes place in the endoplasmic reticulum. This second route may supplement this pathway. All membrane-localized enzymes are coloured dark green in the image. First, dihydroxyacetone phosphate (or glycerone phosphate) from glycolysis is used by the cytosolic enzyme glycerol-3-phosphate dehydrogenase [NAD(+)] to synthesize sn-glycerol 3-phosphate. Second, the mitochondrial outer membrane enzyme glycerol-3-phosphate acyltransferase esterifies an acyl-group to the sn-1 position of sn-glycerol 3-phosphate to form 1-acyl-sn-glycerol 3-phosphate (lysophosphatidic acid or LPA). Third, the enzyme 1-acyl-sn-glycerol-3-phosphate acyltransferase converts LPA into phosphatidic acid (PA or 1,2-diacyl-sn-glycerol 3-phosphate) by esterifying an acyl-group to the sn-2 position of the glycerol backbone. PA is then transferred to the inner mitochondrial membrane to continue cardiolipin synthesis. Fourth, magnesium-dependent phosphatidate cytidylyltransferase catalyzes the conversion of PA into CDP-diacylglycerol. Fifth, CDP-diacylglycerol--glycerol-3-phosphate 3-phosphatidyltransferase synthesizes phosphatidylglycerophosphate (PGP). Sixth, phosphatidylglycerophosphatase and protein-tyrosine phosphatase dephosphorylates PGP to form phosphatidylglycerol (PG). Last, cardiolipin synthase catalyzes the synthesis of cardiolipin by transferring a phosphatidyl group from a second CDP-diacylglycerol to PG. It requires a divalent metal cation cofactor.

References:
PMID 16678169, PMID 21173190, PMID 22409430, PMID 16460752, PMID 24549054, PMID 7772607, PMID 14702039, PMID 17974005